One subsystem of Fig3A_workspace (cristalzucsd/Achromobacter_xylosoxidans), a genome-scale metabolic model of Achromobacter: 344 reactions and 243 genes (part 1 of 3).
The model file names no subsystems; reactions are grouped by the subsystem or pathway that their identifiers have in BiGG, VMH, KEGG or MetaCyc, so a group may be only a fragment of its pathway.

reaction | equation | compartment | EC | gene rule | PMID
1,2 diacylglycerol transport via flipping (periplasm to cytoplasm, n-C12:0) | 1,2-Diacyl-sn-glycerol (didodecanoyl, n-C12:0) [periplasm] → 1,2-Diacyl-sn-glycerol (didodecanoyl, n-C12:0) [cytosol] | several | - | - | -
1,2 diacylglycerol transport via flipping (periplasm to cytoplasm, n-C14:0) | 1,2-Diacyl-sn-glycerol (ditetradecanoyl, n-C14:0) [periplasm] → 1,2-Diacyl-sn-glycerol (ditetradecanoyl, n-C14:0) [cytosol] | several | - | - | -
1,2 diacylglycerol transport via flipping (periplasm to cytoplasm, n-C14:1) | 1,2-Diacyl-sn-glycerol (ditetradec-7-enoyl, n-C14:1) [periplasm] → 1,2-Diacyl-sn-glycerol (ditetradec-7-enoyl, n-C14:1) [cytosol] | several | - | - | -
1,2 diacylglycerol transport via flipping (periplasm to cytoplasm, n-C16:0) | 1,2-Diacyl-sn-glycerol (dihexadecanoyl, n-C16:0) [periplasm] → 1,2-Diacyl-sn-glycerol (dihexadecanoyl, n-C16:0) [cytosol] | several | - | - | -
1,2 diacylglycerol transport via flipping (periplasm to cytoplasm, n-C16:1) | 1,2-Diacyl-sn-glycerol (dihexadec-9-enoyl, n-C16:1) [periplasm] → 1,2-Diacyl-sn-glycerol (dihexadec-9-enoyl, n-C16:1) [cytosol] | several | - | - | -
1,2 diacylglycerol transport via flipping (periplasm to cytoplasm, n-C18:0) | 1,2-Diacyl-sn-glycerol (dioctadecanoyl, n-C18:0) [periplasm] → 1,2-Diacyl-sn-glycerol (dioctadecanoyl, n-C18:0) [cytosol] | several | - | - | -
1,2 diacylglycerol transport via flipping (periplasm to cytoplasm, n-C18:1) | 1,2-Diacyl-sn-glycerol (dioctadec-11-enoyl, n-C18:1) [periplasm] → 1,2-Diacyl-sn-glycerol (dioctadec-11-enoyl, n-C18:1) [cytosol] | several | - | - | -
2,3-diaminopropionate transport in via proton symport | 2,3-diaminopropionate [periplasm] + H+ [periplasm] → 2,3-diaminopropionate [cytosol] + H+ [cytosol] | several | - | - | -
2 5 diketo D gluconate transport via proton symport  reversible  periplasm | 2,5-diketo-D-gluconate [periplasm] + H+ [periplasm] → 2,5-diketo-D-gluconate [cytosol] + H+ [cytosol] | several | - | - | -
2-Acyl-sn-glycero-3-phosphatidate (n-C12:0) transporter via facilitated diffusion (periplasm) | 2-dodecanoyl-sn-glycerol 3-phosphate [periplasm] → 2-dodecanoyl-sn-glycerol 3-phosphate [cytosol] | several | - | G_fig_222_273_peg_1346 | -
2-Acyl-sn-glycero-3-phosphatidate (n-C14:1) transporter via facilitated diffusion (periplasm) | 2-tetradec-7-enoyl-sn-glycerol 3-phosphate [periplasm] → 2-tetradec-7-enoyl-sn-glycerol 3-phosphate [cytosol] | several | - | G_fig_222_273_peg_1346 | -
2-Acyl-sn-glycero-3-phosphatidate (n-C16:1) transporter via facilitated diffusion (periplasm) | 2-hexadec-9-enoyl-sn-glycerol 3-phosphate [periplasm] → 2-hexadec-9-enoyl-sn-glycerol 3-phosphate [cytosol] | several | - | G_fig_222_273_peg_1346 | -
2-Acyl-sn-glycero-3-phosphoethanolamine (n-C12:0) transporter via facilitated diffusion (periplasm) | 2-Acyl-sn-glycero-3-phosphoethanolamine (n-C12:0) [periplasm] → 2-Acyl-sn-glycero-3-phosphoethanolamine (n-C12:0) [cytosol] | several | - | G_fig_222_273_peg_1346 | -
2-Acyl-sn-glycero-3-phosphoethanolamine (n-C14:0) transporter via facilitated diffusion (periplasm) | 2-Acyl-sn-glycero-3-phosphoethanolamine (n-C14:0) [periplasm] → 2-Acyl-sn-glycero-3-phosphoethanolamine (n-C14:0) [cytosol] | several | - | G_fig_222_273_peg_1346 | -
2-Acyl-sn-glycero-3-phosphoethanolamine (n-C14:1) transporter via facilitated diffusion (periplasm) | 2-Acyl-sn-glycero-3-phosphoethanolamine (n-C14:1) [periplasm] → 2-Acyl-sn-glycero-3-phosphoethanolamine (n-C14:1) [cytosol] | several | - | G_fig_222_273_peg_1346 | -
2-Acyl-sn-glycero-3-phosphoethanolamine (n-C16:0) transporter via facilitated diffusion (periplasm) | 2-Acyl-sn-glycero-3-phosphoethanolamine (n-C16:0) [periplasm] → 2-Acyl-sn-glycero-3-phosphoethanolamine (n-C16:0) [cytosol] | several | - | G_fig_222_273_peg_1346 | -
2-Acyl-sn-glycero-3-phosphoethanolamine (n-C16:1) transporter via facilitated diffusion (periplasm) | 2-Acyl-sn-glycero-3-phosphoethanolamine (n-C16:1) [periplasm] → 2-Acyl-sn-glycero-3-phosphoethanolamine (n-C16:1) [cytosol] | several | - | G_fig_222_273_peg_1346 | -
2-Acyl-sn-glycero-3-phosphoethanolamine (n-C18:0) transporter via facilitated diffusion (periplasm) | 2-Acyl-sn-glycero-3-phosphoethanolamine (n-C18:0) [periplasm] → 2-Acyl-sn-glycero-3-phosphoethanolamine (n-C18:0) [cytosol] | several | - | G_fig_222_273_peg_1346 | -
2-Acyl-sn-glycero-3-phosphoethanolamine (n-C18:1) transporter via facilitated diffusion (periplasm) | 2-Acyl-sn-glycero-3-phosphoethanolamine (n-C18:1) [periplasm] → 2-Acyl-sn-glycero-3-phosphoethanolamine (n-C18:1) [cytosol] | several | - | G_fig_222_273_peg_1346 | -
2-Acyl-sn-glycero-3-phosphoglycerol (n-C12:0) transporter via facilitated diffusion (periplasm) | 2-Acyl-sn-glycero-3-phosphoglycerol (n-C12:0) [periplasm] → 2-Acyl-sn-glycero-3-phosphoglycerol (n-C12:0) [cytosol] | several | - | G_fig_222_273_peg_1346 | -
2-Acyl-sn-glycero-3-phosphoglycerol (n-C14:0) transporter via facilitated diffusion (periplasm) | 2-Acyl-sn-glycero-3-phosphoglycerol (n-C14:0) [periplasm] → 2-Acyl-sn-glycero-3-phosphoglycerol (n-C14:0) [cytosol] | several | - | G_fig_222_273_peg_1346 | -
2-Acyl-sn-glycero-3-phosphoglycerol (n-C14:1) transporter via facilitated diffusion (periplasm) | 2-Acyl-sn-glycero-3-phosphoglycerol (n-C14:1) [periplasm] → 2-Acyl-sn-glycero-3-phosphoglycerol (n-C14:1) [cytosol] | several | - | G_fig_222_273_peg_1346 | -
2-Acyl-sn-glycero-3-phosphoglycerol (n-C16:0) transporter via facilitated diffusion (periplasm) | 2-Acyl-sn-glycero-3-phosphoglycerol (n-C16:0) [periplasm] → 2-Acyl-sn-glycero-3-phosphoglycerol (n-C16:0) [cytosol] | several | - | G_fig_222_273_peg_1346 | -
2-Acyl-sn-glycero-3-phosphoglycerol (n-C16:1) transporter via facilitated diffusion (periplasm) | 2-Acyl-sn-glycero-3-phosphoglycerol (n-C16:1) [periplasm] → 2-Acyl-sn-glycero-3-phosphoglycerol (n-C16:1) [cytosol] | several | - | G_fig_222_273_peg_1346 | -
2-Acyl-sn-glycero-3-phosphoglycerol (n-C18:0) transporter via facilitated diffusion (periplasm) | 2-Acyl-sn-glycero-3-phosphoglycerol (n-C18:0) [periplasm] → 2-Acyl-sn-glycero-3-phosphoglycerol (n-C18:0) [cytosol] | several | - | G_fig_222_273_peg_1346 | -
2-Acyl-sn-glycero-3-phosphoglycerol (n-C18:1) transporter via facilitated diffusion (periplasm) | 2-Acyl-sn-glycero-3-phosphoglycerol (n-C18:1) [periplasm] → 2-Acyl-sn-glycero-3-phosphoglycerol (n-C18:1) [cytosol] | several | - | G_fig_222_273_peg_1346 | -
2-oxobutanoate transport out via proton symport (periplasm) | 2-Oxobutanoate [periplasm] + H+ [periplasm] → 2-Oxobutanoate [cytosol] + H+ [cytosol] | several | - | - | -
H+/Isovalerate symport (periplasm) | 3-Methylbutanoic acid [periplasm] + H+ [periplasm] → 3-Methylbutanoic acid [cytosol] + H+ [cytosol] | several | - | G_fig_222_273_peg_1186 | -
Na+/Isovalerate symport (periplasm) | 3-Methylbutanoic acid [periplasm] + Sodium [periplasm] → 3-Methylbutanoic acid [cytosol] + Sodium [cytosol] | several | - | G_fig_222_273_peg_1186 | -
3OXOADPt LPAREN pp RPAREN | 3-Oxoadipate [periplasm] + H+ [periplasm] → 3-Oxoadipate [cytosol] + H+ [cytosol] | several | - | G_fig_222_273_peg_1701 | -
P-aminobenzoyl glutamate:H+ symporter | 4-aminobenzoyl-glutamate [periplasm] + H+ [periplasm] → 4-aminobenzoyl-glutamate [cytosol] + H+ [cytosol] | several | - | - | -
4-hydroxybenzoate transport out via antiporter | 4-Hydroxybenzoate [cytosol] + H+ [periplasm] → 4-Hydroxybenzoate [periplasm] + H+ [cytosol] | several | - | G_fig_222_273_peg_3358 and G_fig_222_273_peg_3360 | -
4 hydroxyphenylacetate transport in via proton symport periplasm | 4-Hydroxyphenylacetate [periplasm] + H+ [periplasm] → 4-Hydroxyphenylacetate [cytosol] + H+ [cytosol] | several | - | - | -
4 Oxopentanoate transport via Na symport | 4 Oxopentanoate [periplasm] + Sodium [periplasm] → 4 Oxopentanoate [cytosol] + Sodium [cytosol] | several | - | - | -
5-Dehydro-D-gluconate transport via proton symport, reversible (periplasm) | 5-Dehydro-D-gluconate [periplasm] + H+ [periplasm] → 5-Dehydro-D-gluconate [cytosol] + H+ [cytosol] | several | - | - | -
5-Methylthio-D-ribose transport via proton symport (periplasm) | 5-Methylthio-D-ribose [periplasm] + H+ [periplasm] → 5-Methylthio-D-ribose [cytosol] + H+ [cytosol] | several | - | - | -
6 Hydroxy Nicotinic acid transport via proton symport  periplasm | 6-Hydroxynicotinate [periplasm] + H+ [periplasm] → 6-Hydroxynicotinate [cytosol] + H+ [cytosol] | several | - | G_fig_222_273_peg_3841 | -
Acetoacetate transport via proton symport  (periplasm) | Acetoacetate [periplasm] + H+ [periplasm] → Acetoacetate [cytosol] + H+ [cytosol] | several | - | G_fig_222_273_peg_5601 | -
Acetaldehyde reversible transport (periplasm) | Acetaldehyde [periplasm] ⇌ Acetaldehyde [cytosol] | several | - | none (spontaneous) | -
N-Acetyl-D-glucosamine transport via PEP:Pyr PTS  (periplasm) | N-Acetyl-D-glucosamine [periplasm] + Phosphoenolpyruvate [cytosol] → N-Acetyl-D-glucosamine 6-phosphate [cytosol] + Pyruvate [cytosol] | several | - | G_fig_222_273_peg_2198 | -
N-acetyl-D-mannosamine transport via PTS  (periplasm) | N-Acetyl-D-mannosamine [periplasm] + Phosphoenolpyruvate [cytosol] → N-Acetyl-D-mannosamine 6-phosphate [cytosol] + Pyruvate [cytosol] | several | - | G_fig_222_273_peg_2198 | -
N-acetylmuramate transport via PEP:Pyr PTS (periplasm) | N-Acetylmuramate [periplasm] + Phosphoenolpyruvate [cytosol] → N-acetylmuramate 6-phosphate [cytosol] + Pyruvate [cytosol] | several | - | G_fig_222_273_peg_2198 | -
N-acetylneuraminate proton symport (periplasm) | N-Acetylneuraminate [periplasm] + H+ [periplasm] → N-Acetylneuraminate [cytosol] + H+ [cytosol] | several | - | - | -
Citrate transport via sodium symport  periplasm | Cis-Aconitate [periplasm] + Sodium [periplasm] → Cis-Aconitate [cytosol] + Sodium [cytosol] | several | - | G_fig_222_273_peg_6064 and G_fig_222_273_peg_6065 and G_fig_222_273_peg_6066 | -
Cisaconitate transport periplasm | Cis-Aconitate [periplasm] → Cis-Aconitate [cytosol] | several | - | G_fig_222_273_peg_6064 and G_fig_222_273_peg_6065 and G_fig_222_273_peg_6066 | -
O-Acetyl-L-serine export via facilitated transport | O-Acetyl-L-serine [cytosol] → O-Acetyl-L-serine [periplasm] | several | - | G_fig_222_273_peg_157 or G_fig_222_273_peg_17 or G_fig_222_273_peg_1883 or G_fig_222_273_peg_2239 or G_fig_222_273_peg_5705 or G_fig_222_273_peg_828 | -
Acetate reversible transport via proton symport (periplasm) | Acetate [periplasm] + H+ [periplasm] → Acetate [cytosol] + H+ [cytosol] | several | - | G_fig_222_273_peg_1186 | -
Na+/Acetate symport (periplasm) | Acetate [periplasm] + Sodium [periplasm] → Acetate [cytosol] + Sodium [cytosol] | several | - | G_fig_222_273_peg_1186 | -
Adenine transport via proton symport (reversible) (periplasm) | Adenine [periplasm] + H+ [periplasm] → Adenine [cytosol] + H+ [cytosol] | several | - | G_fig_222_273_peg_3279 or G_fig_222_273_peg_3280 | -
Adenosine transport in via proton symport (periplasm) | Adenosine [periplasm] + H+ [periplasm] → Adenosine [cytosol] + H+ [cytosol] | several | - | - | -
AEP transport via ABC system periplasm | 2-Aminoethylphosphonate [periplasm] + ATP [cytosol] + H2O [cytosol] → 2-Aminoethylphosphonate [cytosol] + ADP [cytosol] + H+ [cytosol] + Phosphate [cytosol] | several | - | G_fig_222_273_peg_4881 or (G_fig_222_273_peg_3544 and G_fig_222_273_peg_4778) or (G_fig_222_273_peg_1658 and G_fig_222_273_peg_1662 and G_fig_222_273_peg_6048) | -
2-oxoglutarate reversible transport via symport (periplasm) | 2-Oxoglutarate [periplasm] + H+ [periplasm] → 2-Oxoglutarate [cytosol] + H+ [cytosol] | several | - | G_fig_222_273_peg_1701 or G_fig_222_273_peg_4039 | -
D-alanyl-D-alanine (DalaDala) transport via ABC system (periplasm) | D-Alanyl-D-alanine [periplasm] + ATP [cytosol] + H2O [cytosol] → ADP [cytosol] + D-Alanyl-D-alanine [cytosol] + H+ [cytosol] + Phosphate [cytosol] | several | - | (G_fig_222_273_peg_2369 and G_fig_222_273_peg_2532 and G_fig_222_273_peg_6075) or (G_fig_222_273_peg_1063 and G_fig_222_273_peg_2369 and G_fig_222_273_peg_2532 and G_fig_222_273_peg_6075) or (G_fig_222_273_peg_1066 and G_fig_222_273_peg_1198 and G_fig_222_273_peg_2532 and G_fig_222_273_peg_4558) or (G_fig_222_273_peg_2531 and G_fig_222_273_peg_3027 and G_fig_222_273_peg_3699 and G_fig_222_273_peg_4558) or (G_fig_222_273_peg_1063 and G_fig_222_273_peg_1914 and G_fig_222_273_peg_2369 and G_fig_222_273_peg_2532 and G_fig_222_273_peg_6075) or (G_fig_222_273_peg_1066 and G_fig_222_273_peg_1198 and G_fig_222_273_peg_2182 and G_fig_222_273_peg_2532 and G_fig_222_273_peg_4558) or (G_fig_222_273_peg_2366 and G_fig_222_273_peg_3026 and G_fig_222_273_peg_3027 and G_fig_222_273_peg_3695 and G_fig_222_273_peg_3699) or (G_fig_222_273_peg_2366 and G_fig_222_273_peg_3026 and G_fig_222_273_peg_3027 and G_fig_222_273_peg_3699 and G_fig_222_273_peg_5376) or (G_fig_222_273_peg_2531 and G_fig_222_273_peg_3027 and G_fig_222_273_peg_3699 and G_fig_222_273_peg_451 and G_fig_222_273_peg_4558) | -
Allantoin transport in via proton symport (periplasm) | Allantoin [periplasm] + H+ [periplasm] → Allantoin [cytosol] + H+ [cytosol] | several | - | G_fig_222_273_peg_3751 | -
D-allose transport via ABC system (periplasm) | D-Allose [periplasm] + ATP [cytosol] + H2O [cytosol] → ADP [cytosol] + D-Allose [cytosol] + H+ [cytosol] + Phosphate [cytosol] | several | - | - | -
Ampicilin transport  periplasm | Ampicillin [periplasm] → Ampicillin [cytosol] | several | - | - | -
Arbutin transport via PEP:Pyr PTS (periplasm) | Arbutin [periplasm] + Phosphoenolpyruvate [cytosol] → Arbutin 6-phosphate [cytosol] + Pyruvate [cytosol] | several | - | G_fig_222_273_peg_2198 | -
L-ascorbate transport via PEP:Pyr PTS (periplasm) | L-Ascorbate [periplasm] + Phosphoenolpyruvate [cytosol] → L-ascorbate-6-phosphate [cytosol] + Pyruvate [cytosol] | several | - | G_fig_222_273_peg_2198 | -
Arsenite transporter via sodium antiport (periplasm) | Arsenite [cytosol] + Sodium [periplasm] → Arsenite [periplasm] + Sodium [cytosol] | several | - | G_fig_222_273_peg_5213 | -
Arsenite efflux via ATP hydrolysis (periplasm) | Arsenite [cytosol] + ATP [cytosol] + H2O [cytosol] → ADP [cytosol] + Arsenite [periplasm] + H+ [cytosol] + Phosphate [cytosol] | several | 3.6.3.16 | G_fig_222_273_peg_4548 | -
L-aspartate transport via ABC system (periplasm) | L-Aspartate [periplasm] + ATP [cytosol] + H2O [cytosol] → ADP [cytosol] + L-Aspartate [cytosol] + H+ [cytosol] + Phosphate [cytosol] | several | 3.6.3.21 | (G_fig_222_273_peg_12 and G_fig_222_273_peg_14) or (G_fig_222_273_peg_12 and G_fig_222_273_peg_14 and G_fig_222_273_peg_15) or (G_fig_222_273_peg_12 and G_fig_222_273_peg_13 and G_fig_222_273_peg_14 and G_fig_222_273_peg_15) or (G_fig_222_273_peg_12 and G_fig_222_273_peg_14 and G_fig_222_273_peg_15 and G_fig_222_273_peg_644) or (G_fig_222_273_peg_5507 and G_fig_222_273_peg_561 and G_fig_222_273_peg_562 and G_fig_222_273_peg_563) | -
Succinate:aspartate antiporter (periplasm) | L-Aspartate [periplasm] + Succinate [cytosol] ⇌ L-Aspartate [cytosol] + Succinate [periplasm] | several | - | - | -
Succinate:malate antiporter (periplasm) | L-Malate [periplasm] + Succinate [cytosol] ⇌ L-Malate [cytosol] + Succinate [periplasm] | several | - | - | -
Tartrate/succinate antiporter (periplasm) | Succinate [cytosol] + L-tartrate [periplasm] ⇌ Succinate [periplasm] + L-tartrate [cytosol] | several | - | G_fig_222_273_peg_5766 | -
Beta-alanine transport in via proton symport (periplasm) | Beta-Alanine [periplasm] + H+ [periplasm] → Beta-Alanine [cytosol] + H+ [cytosol] | several | - | G_fig_222_273_peg_4229 | -
Bicarbonate transport via ABC system (periplasm) | ATP [cytosol] + H2O [cytosol] + Bicarbonate [periplasm] → ADP [cytosol] + H+ [cytosol] + Bicarbonate [cytosol] + Phosphate [cytosol] | several | - | G_fig_222_273_peg_4930 and G_fig_222_273_peg_4931 | -
Transport of (r)-3-hydroxybutanoate [extraorganism-cytosol](passive) | (R)-3-Hydroxybutanoate [periplasm] + H+ [periplasm] → (R)-3-Hydroxybutanoate [cytosol] + H+ [cytosol] | several | - | G_fig_222_273_peg_2412 | -
R 3 Hydroxy acid transport diffusion C40   periplasm | (R)-3-Hydroxybutanoate [periplasm] ⇌ (R)-3-Hydroxybutanoate [cytosol] | several | - | - | -
Biotin transport via proton symport (periplasm) | Biotin [periplasm] + H+ [periplasm] → Biotin [cytosol] + H+ [cytosol] | several | - | - | -
Butanol transport via proton symport (periplasm) | Butanol [periplasm] + H+ [periplasm] → Butanol [cytosol] + H+ [cytosol] | several | - | - | -
Butanesulfonate transport via ABC system (periplasm) | ATP [cytosol] + Butanesulfonate [periplasm] + H2O [cytosol] → ADP [cytosol] + Butanesulfonate [cytosol] + H+ [cytosol] + Phosphate [cytosol] | several | - | G_fig_222_273_peg_2921 or G_fig_222_273_peg_3288 or (G_fig_222_273_peg_2252 and G_fig_222_273_peg_2316) or (G_fig_222_273_peg_2738 and G_fig_222_273_peg_2740) or (G_fig_222_273_peg_2921 and G_fig_222_273_peg_368) or (G_fig_222_273_peg_368 and G_fig_222_273_peg_4448) or (G_fig_222_273_peg_2737 and G_fig_222_273_peg_2738 and G_fig_222_273_peg_2740) or (G_fig_222_273_peg_2740 and G_fig_222_273_peg_3286 and G_fig_222_273_peg_3288) or (G_fig_222_273_peg_2921 and G_fig_222_273_peg_361 and G_fig_222_273_peg_368) or (G_fig_222_273_peg_2921 and G_fig_222_273_peg_368 and G_fig_222_273_peg_4448) | -
Butyrate transport via proton symport, reversible (periplasm) | Butyrate (n-C4:0) [periplasm] + H+ [periplasm] → Butyrate (n-C4:0) [cytosol] + H+ [cytosol] | several | - | G_fig_222_273_peg_1186 or G_fig_222_273_peg_5601 | -
Butyrate transport via sodium symport (periplasm) | Butyrate (n-C4:0) [periplasm] + Sodium [periplasm] → Butyrate (n-C4:0) [cytosol] + Sodium [cytosol] | several | - | G_fig_222_273_peg_1186 | -
Benzyl alcohol transport in via proton symport (periplasm) | Benzyl alcohol [periplasm] + H+ [periplasm] → Benzyl alcohol [cytosol] + H+ [cytosol] | several | - | - | -
Benzaldehyde transport in via proton symport (periplasm) | Benzaldehyde [periplasm] + H+ [periplasm] → Benzaldehyde [cytosol] + H+ [cytosol] | several | - | - | -
Benzoate transport in via proton symport (periplasm) | Benzoate [periplasm] + H+ [periplasm] → Benzoate [cytosol] + H+ [cytosol] | several | - | G_fig_222_273_peg_4757 | -
Cadmium (Cd+2) transport out via proton antiport (periplasm) | Cadmium [cytosol] + H+ [periplasm] + Potassium [periplasm] → Cadmium [periplasm] + H+ [cytosol] + Potassium [cytosol] | several | - | G_fig_222_273_peg_1296 or G_fig_222_273_peg_1552 | -
L-Cysteinylglycine (Cys-Gly) transport via ABC system (periplasm) | ATP [cytosol] + Cys Gly [periplasm] + H2O [cytosol] → ADP [cytosol] + Cys Gly [cytosol] + H+ [cytosol] + Phosphate [cytosol] | several | - | (G_fig_222_273_peg_1066 and G_fig_222_273_peg_1198 and G_fig_222_273_peg_2532 and G_fig_222_273_peg_4558) or (G_fig_222_273_peg_2531 and G_fig_222_273_peg_3027 and G_fig_222_273_peg_3699 and G_fig_222_273_peg_4558) or (G_fig_222_273_peg_1066 and G_fig_222_273_peg_1198 and G_fig_222_273_peg_2182 and G_fig_222_273_peg_2532 and G_fig_222_273_peg_4558) or (G_fig_222_273_peg_2366 and G_fig_222_273_peg_3026 and G_fig_222_273_peg_3027 and G_fig_222_273_peg_3695 and G_fig_222_273_peg_3699) or (G_fig_222_273_peg_2366 and G_fig_222_273_peg_3026 and G_fig_222_273_peg_3027 and G_fig_222_273_peg_3699 and G_fig_222_273_peg_5376) or (G_fig_222_273_peg_2531 and G_fig_222_273_peg_3027 and G_fig_222_273_peg_3699 and G_fig_222_273_peg_451 and G_fig_222_273_peg_4558) | -
Chitobiose transport via PEP:Pyr PTS (periplasm) | N,N'-diacetylchitobiose [periplasm] + Phosphoenolpyruvate [cytosol] → Diacetylchitobiose-6-phosphate [cytosol] + Pyruvate [cytosol] | several | - | G_fig_222_273_peg_2198 | -
Cinnamic acid transport  diffusion  periplasm | Trans-Cinnamate [cytosol] ⇌ Trans-Cinnamate [periplasm] | several | - | - | -
Chloramphenicol transport via diffusion  periplasm to cytosol | Chloramphenicol [periplasm] → Chloramphenicol [cytosol] | several | - | - | -
CO2 transporter via diffusion (periplasm) | CO2 [periplasm] ⇌ CO2 [cytosol] | several | - | none (spontaneous) | -
Cobalt transport out via proton antiporter (periplasm) | Co2+ [cytosol] + H+ [periplasm] + Potassium [periplasm] → Co2+ [periplasm] + H+ [cytosol] + Potassium [cytosol] | several | - | G_fig_222_273_peg_1296 or G_fig_222_273_peg_1552 | -
Creatine transport via proton symport  reversible  periplasm | Creatine cytosol [periplasm] + H+ [periplasm] → Creatine cytosol [cytosol] + H+ [cytosol] | several | - | G_fig_222_273_peg_1380 | -
L-carnitine transport via ABC system (periplasm) | ATP [cytosol] + L-Carnitine [periplasm] + H2O [cytosol] → ADP [cytosol] + L-Carnitine [cytosol] + H+ [cytosol] + Phosphate [cytosol] | several | - | G_fig_222_273_peg_4674 and G_fig_222_273_peg_4675 | -
L-carnitine outward transport (H+ antiport) | L-Carnitine [periplasm] + H+ [periplasm] → L-Carnitine [cytosol] + H+ [cytosol] | several | - | G_fig_222_273_peg_4756 | -
Carnitine/butyrobetaine antiporter (periplasm) | L-Carnitine [periplasm] + Gamma-butyrobetaine [cytosol] → L-Carnitine [cytosol] + Gamma-butyrobetaine [periplasm] | several | - | - | -
Cretinine transport via proton symport  reversible  periplasm | Creatinine [periplasm] + H+ [periplasm] → Creatinine [cytosol] + H+ [cytosol] | several | - | - | -
Cytosine transport in via proton symport (periplasm) | Cytosine [periplasm] + H+ [periplasm] → Cytosine [cytosol] + H+ [cytosol] | several | - | - | -
Crotonobetaine transport via ABC system (periplasm) | ATP [cytosol] + Crotonobetaine [periplasm] + H2O [cytosol] → ADP [cytosol] + Crotonobetaine [cytosol] + H+ [cytosol] + Phosphate [cytosol] | several | - | G_fig_222_273_peg_4674 and G_fig_222_273_peg_4675 | -
Cronobetaine outward transport (H+ antiport) | Crotonobetaine [periplasm] + H+ [periplasm] ⇌ Crotonobetaine [cytosol] + H+ [cytosol] | several | - | G_fig_222_273_peg_4756 | -
Cyanate transport via proton symport  periplasm | Hydrogen cyanide [periplasm] + H+ [periplasm] → Hydrogen cyanide [cytosol] + H+ [cytosol] | several | - | G_fig_222_273_peg_4486 or G_fig_222_273_peg_5127 | -
Cyanate transport via proton symport (periplasm) | Cyanate [periplasm] + H+ [periplasm] → Cyanate [cytosol] + H+ [cytosol] | several | - | - | -
D-cysteine uptake via ABC system (periplasm) | ATP [cytosol] + D-Cysteine [periplasm] + H2O [cytosol] → ADP [cytosol] + D-Cysteine [cytosol] + H+ [cytosol] + Phosphate [cytosol] | several | - | - | -
D-alanine transport via ABC peptide transporter | D-Alanine [periplasm] + ATP [cytosol] + H2O [cytosol] → ADP [cytosol] + D-Alanine [cytosol] + H+ [cytosol] + Phosphate [cytosol] | several | - | G_fig_222_273_peg_3964 and G_fig_222_273_peg_3965 and G_fig_222_273_peg_3966 and G_fig_222_273_peg_4288 and G_fig_222_273_peg_5582 | -
M-diaminopimelic acid ABC transport (periplasm) | Meso-2,6-Diaminoheptanedioate [periplasm] + ATP [cytosol] + H2O [cytosol] → Meso-2,6-Diaminoheptanedioate [cytosol] + ADP [cytosol] + H+ [cytosol] + Phosphate [cytosol] | several | - | G_fig_222_273_peg_2875 | -
2-dehydro-3-deoxy-D-gluconate transport via proton symport, reversible (periplasm) | 2-Dehydro-3-deoxy-D-gluconate [periplasm] + H+ [periplasm] → 2-Dehydro-3-deoxy-D-gluconate [cytosol] + H+ [cytosol] | several | - | G_fig_222_273_peg_4380 | -
D-serine transport in via proton symport (periplasm) | H+ [periplasm] + D-Serine [periplasm] → H+ [cytosol] + D-Serine [cytosol] | several | - | - | -
D tyrosine reversible transport via proton symport  periplasm | H+ [periplasm] + D Tyrosine [periplasm] → H+ [cytosol] + D Tyrosine [cytosol] | several | - | - | -
D-lactate transport via proton symport (periplasm) | H+ [periplasm] + D-Lactate [periplasm] → H+ [cytosol] + D-Lactate [cytosol] | several | - | - | -
Ethanesulfonate transport via ABC system (periplasm) | ATP [cytosol] + Ethanesulfonate [periplasm] + H2O [cytosol] → ADP [cytosol] + Ethanesulfonate [cytosol] + H+ [cytosol] + Phosphate [cytosol] | several | - | G_fig_222_273_peg_2921 or G_fig_222_273_peg_3288 or (G_fig_222_273_peg_2252 and G_fig_222_273_peg_2316) or (G_fig_222_273_peg_2921 and G_fig_222_273_peg_368) or (G_fig_222_273_peg_368 and G_fig_222_273_peg_4448) or (G_fig_222_273_peg_2737 and G_fig_222_273_peg_2738 and G_fig_222_273_peg_2740) or (G_fig_222_273_peg_2921 and G_fig_222_273_peg_361 and G_fig_222_273_peg_368) or (G_fig_222_273_peg_2921 and G_fig_222_273_peg_368 and G_fig_222_273_peg_4448) | -
Ethanol reversible transport via diffusion (periplasm) | Ethanol [periplasm] ⇌ Ethanol [cytosol] | several | - | none (spontaneous) | -
Fructose-6-phosphate transport via phosphate antiport (periplasm) | D-Fructose 6-phosphate [periplasm] + 2 Phosphate [cytosol] → D-Fructose 6-phosphate [cytosol] + 2 Phosphate [periplasm] | several | - | - | -
Fatty-acid--CoA ligase (isobutanoate transport via vectoral Co-A coupling) | ATP [cytosol] + Coenzyme A [cytosol] + H+ [periplasm] + Isobutyrate [periplasm] → AMP [cytosol] + H+ [cytosol] + Isobutyryl-CoA [cytosol] + Diphosphate [cytosol] | several | - | - | -
Fatty-acid--CoA ligase (pentanoate / valerate transport via vectoral Co-A coupling) | ATP [cytosol] + Coenzyme A [cytosol] + H+ [periplasm] + Pentanoate [periplasm] → AMP [cytosol] + H+ [cytosol] + Diphosphate [cytosol] + Pentanoyl-CoA [cytosol] | several | - | G_fig_222_273_peg_2343 or G_fig_222_273_peg_4374 | -
FAD transporter, periplasm | Flavin adenine dinucleotide oxidized [cytosol] → Flavin adenine dinucleotide oxidized [periplasm] | several | - | G_fig_222_273_peg_2339 | -
Formaldehyde transport via diffusion (periplasm) | Formaldehyde [periplasm] ⇌ Formaldehyde [cytosol] | several | - | none (spontaneous) | -
Ferribactin  ABC system  cytoplasm to periplasm | ATP [cytosol] + Ferribactin Pputida KT2440 specific [cytosol] + H2O [cytosol] → ADP [cytosol] + Ferribactin Pputida KT2440 specific [periplasm] + H+ [cytosol] + Phosphate [cytosol] | several | - | - | -
Iron (III) transport via ABC system (GTP) (periplasm) | Iron (Fe3+) [periplasm] + GTP [cytosol] + H2O [cytosol] → Iron (Fe3+) [cytosol] + GDP [cytosol] + H+ [cytosol] + Phosphate [cytosol] | several | - | G_fig_222_273_peg_6071 | -
Enterochelin transport2 via ABC system periplasm | ATP [cytosol] + Enterochelin [cytosol] + H2O [cytosol] → ADP [cytosol] + Enterochelin [periplasm] + H+ [cytosol] + Phosphate [cytosol] | several | - | G_fig_222_273_peg_2449 | -
Enterochelin transport (secretion) | Enterochelin [cytosol] + H+ [periplasm] → Enterochelin [periplasm] + H+ [cytosol] | several | - | G_fig_222_273_peg_122 | -
FMN transporter, periplasm | FMN C17H19N4O9P [cytosol] → FMN C17H19N4O9P [periplasm] | several | - | G_fig_222_273_peg_2339 | -
Formate transport via diffusion (cytoplasm to periplasm) | Formate [cytosol] → Formate [periplasm] | several | - | - | -
Oxalate:Formate antiporter (periplasm) | Formate [cytosol] + Oxalate [periplasm] ⇌ Formate [periplasm] + Oxalate [cytosol] | several | - | G_fig_222_273_peg_4980 | -
Fructoselysine transport via proton symport (periplasm) | Fructoselysine [periplasm] + H+ [periplasm] → Fructoselysine [cytosol] + H+ [cytosol] | several | - | - | -
D-fructuronate transport via proton symport, reversible (periplasm) | D-Fructuronate [periplasm] + H+ [periplasm] → D-Fructuronate [cytosol] + H+ [cytosol] | several | - | - | -
Fructose transport via PEP:Pyr PTS (f6p generating) (periplasm) | D-Fructose [periplasm] + Phosphoenolpyruvate [cytosol] → D-Fructose 6-phosphate [cytosol] + Pyruvate [cytosol] | several | - | G_fig_222_273_peg_2198 | -
D-fructose transport via PEP:Pyr PTS (periplasm) | D-Fructose [periplasm] + Phosphoenolpyruvate [cytosol] → D-Fructose 1-phosphate [cytosol] + Pyruvate [cytosol] | several | - | G_fig_222_273_peg_2198 | -
L-fucose transport via proton symport (periplasm) | L-Fucose [periplasm] + H+ [periplasm] → L-Fucose [cytosol] + H+ [cytosol] | several | - | - | -
Fumarate transport via diffusion in (periplasm) | Fumarate [periplasm] ⇌ Fumarate [cytosol] | several | - | - | -
Sn-glycerol-3-phosphocholine transport via ABC system (periplasm) | ATP [cytosol] + Sn-Glycero-3-phosphocholine [periplasm] + H2O [cytosol] → ADP [cytosol] + Sn-Glycero-3-phosphocholine [cytosol] + H+ [cytosol] + Phosphate [cytosol] | several | - | G_fig_222_273_peg_3154 and G_fig_222_273_peg_3155 and G_fig_222_273_peg_3156 and G_fig_222_273_peg_3157 | -
Sn-glycerol-3-phosphoethanolamine transport via ABC system (periplasm) | ATP [cytosol] + Sn-Glycero-3-phosphoethanolamine [periplasm] + H2O [cytosol] → ADP [cytosol] + Sn-Glycero-3-phosphoethanolamine [cytosol] + H+ [cytosol] + Phosphate [cytosol] | several | - | G_fig_222_273_peg_3154 and G_fig_222_273_peg_3155 and G_fig_222_273_peg_3156 and G_fig_222_273_peg_3157 | -
Sn-glycerol-3-phosphoglycerol transport via ABC system (periplasm) | ATP [cytosol] + Glycerophosphoglycerol [periplasm] + H2O [cytosol] → ADP [cytosol] + Glycerophosphoglycerol [cytosol] + H+ [cytosol] + Phosphate [cytosol] | several | - | G_fig_222_273_peg_3154 and G_fig_222_273_peg_3155 and G_fig_222_273_peg_3156 and G_fig_222_273_peg_3157 | -
Sn-glycerol-3-phosphoethanolamine transport via ABC system (periplasm) | ATP [cytosol] + Sn-Glycero-3-phospho-1-inositol [periplasm] + H2O [cytosol] → ADP [cytosol] + Sn-Glycero-3-phospho-1-inositol [cytosol] + H+ [cytosol] + Phosphate [cytosol] | several | - | G_fig_222_273_peg_3154 and G_fig_222_273_peg_3155 and G_fig_222_273_peg_3156 and G_fig_222_273_peg_3157 | -

Subsystem: Transport, Inner Membrane